De Novo Triacylglycerol Biosynthesis TG(24:1(15Z)/24:1(15Z)/18:3(6Z,9Z,12Z)) (PW174424)

Organism: Rattus norvegicus
Category: Metabolic
Propagated by homology from PW024836

Description
A triglyceride (TG, triacylglycerol, TAG, or triacylglyceride) is an ester derived from glycerol and three fatty acids. Triglycerides are the main constituents of body fat in humans and other animals, as well as vegetable fat. They are also present in the blood to enable the bidirectional transference of adipose fat and blood glucose from the liver, and are a major component of human skin oils. (Wikipedia) De novo biosynthesis of triglycerides is also known as the phosphatidic acid pathway, and it is mainly associated with the liver and adipose tissue. All membrane-localized enzymes are coloured dark green in the image. First, dihydroxyacetone phosphate (or glycerone phosphate) from glycolysis is used by the cytosolic enzyme glycerol-3-phosphate dehydrogenase [NAD(+)] to synthesize sn-glycerol 3-phosphate. Second, the mitochondrial outer membrane enzyme glycerol-3-phosphate acyltransferase esterifies an acyl-group to the sn-1 position of sn-glycerol 3-phosphate to form 1-acyl-sn-glycerol 3-phosphate (lysophosphatidic acid or LPA). The next three steps are localized to the endoplasmic reticulum membrane. The enzyme 1-acyl-sn-glycerol-3-phosphate acyltransferase converts LPA into phosphatidic acid (1,2-diacyl-sn-glycerol 3-phosphate) by esterifying an acyl-group to the sn-2 position of the glycerol backbone. Next, magnesium-dependent phosphatidate phosphatase catalyzes the conversion of phosphatidic acid into diacylglycerol. Last, the enzyme diacylglycerol O-acyltransferase synthesizes triacylglycerol from diacylglycerol and a fatty acyl-CoA.

Proteins
Glycerol-3-phosphate dehydrogenase [NAD(+)], cytoplasmic (Gpd1, Q5I0F4)

Metabolites
Coenzyme A; DG(24:1(15Z)/24:1(15Z)/0:0); Dihydroxyacetone phosphate; Glycerol 3-phosphate; Hydrogen Ion; LysoPA(24:1(15Z)/0:0); NAD; NADH; Nervonoyl-CoA; PA(24:1(15Z)/24:1(15Z)); Phosphate; TG(24:1(15Z)/24:1(15Z)/18:3(6Z,9Z,12Z)); Water; γ-Linolenoyl-CoA

Reactions among these elements
1. Dihydroxyacetone phosphate + NADH => Glycerol 3-phosphate + NAD; catalysed by Glycerol-3-phosphate dehydrogenase [NAD(+)], cytoplasmic
2. Nervonoyl-CoA + Glycerol 3-phosphate => Coenzyme A + LysoPA(24:1(15Z)/0:0); catalysed by Glycerol-3-phosphate acyltransferase (Gpat2)
3. LysoPA(24:1(15Z)/0:0) + Nervonoyl-CoA => Coenzyme A + PA(24:1(15Z)/24:1(15Z)); catalysed by 1-Acyl-sn-glycerol-3-phosphate acyltransferase
4. PA(24:1(15Z)/24:1(15Z)) + Water => DG(24:1(15Z)/24:1(15Z)/0:0) + Phosphate; catalysed by Phosphatidate phosphatase
5. DG(24:1(15Z)/24:1(15Z)/0:0) + γ-Linolenoyl-CoA => TG(24:1(15Z)/24:1(15Z)/18:3(6Z,9Z,12Z)) + Coenzyme A; catalysed by Diacylglycerol O-acyltransferase